KBase model GCF_000284075.1: Porphyrin and chlorophyll metabolism
Organism: Rickettsia rhipicephali str. 3-7-female6-CWPP
19 reactions and 7 genes.
The model file names no subsystems; reactions are grouped by the subsystem or pathway that their identifiers have in BiGG, VMH, KEGG or MetaCyc, so a group may be only a fragment of its pathway.

1. Uroporphyrinogen I carboxy-lyase (rxn03384_c0), EC 4.1.1.37
   4 H+ + UroporphyrinogenI <-> 4 CO2 + CoproporphyrinogenI  (cytosol)
   Genes: MCC_RS00680

2. L-Glutamate:tRNA(Glu) ligase (AMP-forming) (rxn06937_c0), EC 6.1.1.17, 6.1.1.24
   ATP + L-Glutamate + tRNA-Glu -> PPi + AMP + H+ + L-Glutamyl-tRNA-Glu  (cytosol)
   Genes: MCC_RS05470

3. 5-aminolevulinate hydro-lyase (adding 5-aminolevulinate and cyclizing; porphobilinogen-forming) (rxn00029_c0), EC 4.2.1.24
   2 5-Aminolevulinate -> 2 H2O + H+ + Porphobilinogen  (cytosol)
   Genes: MCC_RS04710

4. porphobilinogen:(4-[2-carboxyethyl]-3-[carboxymethyl]pyrrol-2-yl)methyltransferase (hydrolysing) (rxn00060_c0), EC 2.5.1.61, 4.3.1.8
   H2O + 4 Porphobilinogen -> 4 NH3 + Hydroxymethylbilane  (cytosol)
   Genes: MCC_RS04485

5. Hydroxymethylbilane hydro-lyase(cyclizing) (rxn02264_c0), EC 4.2.1.75
   Hydroxymethylbilane -> H2O + UroporphyrinogenIII  (cytosol)

6. Uroporphyrinogen-III carboxy-lyase (rxn02288_c0), EC 4.1.1.37
   4 H+ + UroporphyrinogenIII <-> 4 CO2 + CoproporphyrinogenIII  (cytosol)
   Genes: MCC_RS00680

7. Coproporphyrinogen:oxygen oxidoreductase(decarboxylating) (rxn02303_c0), EC 1.3.3.3
   O2 + 2 H+ + CoproporphyrinogenIII <-> 2 H2O + 2 CO2 + ProtoporphyrinogenIX  (cytosol)
   Genes: MCC_RS00705

8. S-Adenosyl-L-methionine:uroporphyrin-III C-methyltransferase (rxn02287_c0), EC 2.1.1.107
   2 S-Adenosyl-L-methionine + UroporphyrinogenIII -> 2 S-Adenosyl-homocysteine + H+ + Precorrin 2  (cytosol)

9. S-Adenosyl-L-methionine:uroporphyrin-III C-methyltransferase (rxn02774_c0), EC 1.3.1.76
   NAD + Precorrin 2 -> NADH + 2 H+ + Sirohydrochlorin  (cytosol)

10. S-Adenosyl-L-methionine:uroporphyrin-III C-methyltransferase (rxn02056_c0), EC 4.99.1.4
   Sirohydrochlorin + Fe2+ -> 2 H+ + Siroheme  (cytosol)

11. ATP:cobinamide Cobeta-adenosyltransferase (rxn05029_c0), EC 2.5.1.17
   ATP + H+ + Cobinamide -> Triphosphate + Adenosyl cobinamide  (cytosol)

12. Adenosyl cobinamide kinase (rxn03536_c0), EC 2.7.1.156
   ATP + Adenosyl cobinamide -> ADP + H+ + Adenosyl cobinamide phosphate  (cytosol)

13. Adenosyl cobinamide phosphate guanyltransferase (rxn03537_c0), EC 2.7.7.62
   GTP + Adenosyl cobinamide phosphate -> PPi + H+ + Adenosylcobinamide-GDP  (cytosol)

14. Adenosylcobalamin 5'-phosphate synthase (rxn03538_c0), EC 2.7.8.26
   alpha-Ribazole + Adenosylcobinamide-GDP -> H+ + GMP + Calomide  (cytosol)

15. Nicotinate-nucleotide:dimethylbenzimidazole phospho-D-ribosyltransferase (rxn02897_c0), EC 2.4.2.21
   Nicotinate ribonucleotide + Dimethylbenzimidazole -> H+ + Niacin + alpha-Ribazole 5'-phosphate  (cytosol)

16. alpha-ribazole 5-phosphate phosphatase (rxn03150_c0), EC 3.1.3.73
   H2O + alpha-Ribazole 5'-phosphate -> Phosphate + alpha-Ribazole  (cytosol)

17. Fe(II):oxygen oxidoreductase (rxn00056_c0), EC 1.16.3.1
   2 H2O + 4 fe3 -> O2 + 4 H+ + 4 Fe2+  (cytosol)

18. protoheme ferro-lyase (protoporphyrin-forming) (rxn00224_c0), EC 4.99.1.1
   Protoporphyrin + Fe2+ <-> Heme + 2 H+  (cytosol)
   Genes: MCC_RS00685

19. protoheme IX farnesyltransferase (rxn08707_c0), EC 2.5.1.-
   H2O + Heme + Farnesyldiphosphate <-> PPi + H+ + hemeO  (cytosol)
   Genes: MCC_RS02995

Genes: MCC_RS00680, MCC_RS04485, MCC_RS05470, MCC_RS04710, MCC_RS02995, MCC_RS00705, MCC_RS00685